A KEGG organism pathway
Organism: Klebsiella variicola 342 (Prokaryotes > Bacteria > Enterobacteria > Klebsiella)
Derived from the reference map by orthology, which does not show that the pathway is active here.

Reaction sequence 1
1. beta-D-Glucose 6-phosphate => D-Glucono-1,5-lactone 6-phosphate. beta-D-Glucose 6-phosphate + NADP+ <=> D-Glucono-1,5-lactone 6-phosphate + NADPH + H+ (R02736, EC 1.1.1.363, 1.1.1.49). Catalysed by glucose-6-phosphate 1-dehydrogenase: zwf (KPK_1922). Alternatively: beta-D-Glucose 6-phosphate + NAD+ <=> D-Glucono-1,5-lactone 6-phosphate + NADH + H+ (R10907, EC 1.1.1.363). Catalysed by glucose-6-phosphate 1-dehydrogenase: zwf.
2. D-Glucono-1,5-lactone 6-phosphate => 6-Phospho-D-gluconate. D-Glucono-1,5-lactone 6-phosphate + H2O <=> 6-Phospho-D-gluconate (R02035, EC 3.1.1.31). Catalysed by 6-phosphogluconolactonase: pgl (KPK_3798), KPK_5022.
3. 6-Phospho-D-gluconate => D-Ribulose 5-phosphate. 6-Phospho-D-gluconate + NADP+ <=> D-Ribulose 5-phosphate + CO2 + NADPH + H+ (R01528, EC 1.1.1.44). Catalysed by 6-phosphogluconate dehydrogenase: gnd (KPK_1667). Alternatively: 6-Phospho-D-gluconate + NAD+ <=> D-Ribulose 5-phosphate + CO2 + NADH + H+ (R10221, EC 1.1.1.343). Catalysed by 6-phosphogluconate dehydrogenase: gnd.
4. D-Ribulose 5-phosphate <=> D-Xylulose 5-phosphate (R01529, EC 5.1.3.1). Catalysed by ribulose-phosphate 3-epimerase: rpe (KPK_0359).
5. From the product of step 3: D-Ribulose 5-phosphate <=> D-Ribose 5-phosphate. D-Ribose 5-phosphate <=> D-Ribulose 5-phosphate (R01056, EC 5.3.1.6). Catalysed by ribose 5-phosphate isomerase A: rpiA (KPK_0750); ribose 5-phosphate isomerase B: rpiB (KPK_3428).
6. D-Ribose 5-phosphate + D-Xylulose 5-phosphate <=> Sedoheptulose 7-phosphate + D-Glyceraldehyde 3-phosphate. Sedoheptulose 7-phosphate + D-Glyceraldehyde 3-phosphate <=> D-Ribose 5-phosphate + D-Xylulose 5-phosphate (R01641, EC 2.2.1.1). Catalysed by transketolase: tktA_1 (KPK_0742), tktB (KPK_1337), tktA_2 (KPK_3426), KPK_3741, KPK_3743, KPK_3978, KPK_3979, KPK_B0035.
7. Sedoheptulose 7-phosphate + D-Glyceraldehyde 3-phosphate <=> D-Erythrose 4-phosphate + D-Fructose 6-phosphate (R08575, EC 2.2.1.2). Catalysed by transaldolase: talA (KPK_1339), KPK_3427, talB (KPK_4748).
8. D-Erythrose 4-phosphate + D-Xylulose 5-phosphate <=> D-Fructose 6-phosphate + D-Glyceraldehyde 3-phosphate. D-Fructose 6-phosphate + D-Glyceraldehyde 3-phosphate <=> D-Erythrose 4-phosphate + D-Xylulose 5-phosphate (R01067, EC 2.2.1.1). Catalysed by transketolase: tktA_1, tktB, tktA_2, KPK_3741, KPK_3743, KPK_3978, KPK_3979, KPK_B0035.
9. D-Fructose 6-phosphate <=> alpha-D-Glucose 6-phosphate. alpha-D-Glucose 6-phosphate <=> D-Fructose 6-phosphate (R13199, EC 5.3.1.9). Catalysed by glucose-6-phosphate isomerase: pgi (KPK_5259).
10. alpha-D-Glucose 6-phosphate <=> beta-D-Glucose 6-phosphate (R02739, EC 5.3.1.9). Catalysed by glucose-6-phosphate isomerase: pgi.

Reaction sequence 2
1. alpha-D-Glucose => alpha-D-Glucose 6-phosphate. ATP + alpha-D-Glucose <=> ADP + alpha-D-Glucose 6-phosphate (R01786, EC 2.7.1.2). Catalysed by glucokinase: glk (KPK_1401).
2. alpha-D-Glucose 6-phosphate <=> D-Fructose 6-phosphate. Reaction R13199 (pgi), as in step 9 of reaction sequence 1.
3. D-Fructose 6-phosphate => D-Fructose 1,6-bisphosphate. ATP + D-Fructose 6-phosphate <=> ADP + D-Fructose 1,6-bisphosphate (R00756, EC 2.7.1.11). Catalysed by 6-phosphofructokinase 1: pfkA (KPK_5456), KPK_5489.
4. D-Fructose 1,6-bisphosphate <=> Glycerone phosphate + D-Glyceraldehyde 3-phosphate (R01068, EC 4.1.2.13). Catalysed by fructose-bisphosphate aldolase, class II: fbaA (KPK_0745), KPK_4337, KPK_5486; fructose-bisphosphate aldolase, class I: fbaB (KPK_1620).
5. Glycerone phosphate <=> D-Glyceraldehyde 3-phosphate. D-Glyceraldehyde 3-phosphate <=> Glycerone phosphate (R01015, EC 5.3.1.1). Catalysed by triosephosphate isomerase (TIM): tpiA (KPK_0091).
6. D-Glyceraldehyde 3-phosphate <=> 3-Phospho-D-glyceroyl phosphate. D-Glyceraldehyde 3-phosphate + Orthophosphate + NAD+ <=> 3-Phospho-D-glyceroyl phosphate + NADH + H+ (R01061, EC 1.2.1.12). Catalysed by glyceraldehyde 3-phosphate dehydrogenase (phosphorylating): gap (KPK_2662), gapC (KPK_2958), gapA (KPK_3247).
7. 3-Phospho-D-glyceroyl phosphate <=> 3-Phospho-D-glycerate. ATP + 3-Phospho-D-glycerate <=> ADP + 3-Phospho-D-glyceroyl phosphate (R01512, EC 2.7.2.3). Catalysed by phosphoglycerate kinase: pgk (KPK_0744).
8. 3-Phospho-D-glycerate <=> 2-Phospho-D-glycerate. 2-Phospho-D-glycerate <=> 3-Phospho-D-glycerate (R01518, EC 5.4.2.11, 5.4.2.12). Catalysed by 2,3-bisphosphoglycerate-dependent phosphoglycerate mutase: gpmA (KPK_3810); 2,3-bisphosphoglycerate-independent phosphoglycerate mutase: gpmI (KPK_0139); 2,3-bisphosphoglycerate-dependent phosphoglycerate mutase: KPK_4763.
9. 2-Phospho-D-glycerate <=> Phosphoenolpyruvate. 2-Phospho-D-glycerate <=> Phosphoenolpyruvate + H2O (R00658, EC 4.2.1.11). Catalysed by enolase 1/2/3: eno (KPK_0999).
10. Phosphoenolpyruvate => Pyruvate. ATP + Pyruvate <=> ADP + Phosphoenolpyruvate (R00200, EC 2.7.1.40). Catalysed by pyruvate kinase: pykA (KPK_1919), pykF (KPK_2188).

Reaction sequence 3
1. Acetyl-CoA + Oxaloacetate <=> Citrate. Citrate + CoA <=> Acetyl-CoA + H2O + Oxaloacetate (R00351, EC 2.3.3.1). Catalysed by citrate synthase: gltA (KPK_3843), KPK_4104.
2. Citrate => Isocitrate. Citrate <=> cis-Aconitate + H2O (R01325, EC 4.2.1.3). Catalysed by aconitate hydratase: acnA (KPK_3162), KPK_4725; aconitate hydratase 2 / 2-methylisocitrate dehydratase: acnB (KPK_4614). Then: Isocitrate <=> cis-Aconitate + H2O (R01900, EC 4.2.1.3). Catalysed by aconitate hydratase: acnA, KPK_4725; aconitate hydratase 2 / 2-methylisocitrate dehydratase: acnB. Alternatively: Citrate <=> Isocitrate (R01324, EC 4.2.1.3). Catalysed by aconitate hydratase: acnA, KPK_4725; aconitate hydratase 2 / 2-methylisocitrate dehydratase: acnB.
3. Isocitrate => 2-Oxoglutarate. Isocitrate + NADP+ <=> Oxalosuccinate + NADPH + H+ (R01899, EC 1.1.1.42). Catalysed by isocitrate dehydrogenase: icd (KPK_3407). Then: Oxalosuccinate <=> 2-Oxoglutarate + CO2 (R00268, EC 1.1.1.42). Catalysed by isocitrate dehydrogenase: icd. Alternatively: Isocitrate + NADP+ <=> 2-Oxoglutarate + CO2 + NADPH + H+ (R00267, EC 1.1.1.42). Catalysed by isocitrate dehydrogenase: icd.
4. 2-Oxoglutarate + Enzyme N6-(lipoyl)lysine => [Dihydrolipoyllysine-residue succinyltransferase] S-succinyldihydrolipoyllysine. 2-Oxoglutarate + Thiamin diphosphate <=> 3-Carboxy-1-hydroxypropyl-ThPP + CO2 (R00621, EC 1.2.4.2). Catalysed by 2-oxoglutarate dehydrogenase E1 component: sucA (KPK_3838). Then: 3-Carboxy-1-hydroxypropyl-ThPP + Enzyme N6-(lipoyl)lysine <=> [Dihydrolipoyllysine-residue succinyltransferase] S-succinyldihydrolipoyllysine + Thiamin diphosphate (R03316, EC 1.2.4.2). Catalysed by 2-oxoglutarate dehydrogenase E1 component: sucA. Alternatively: 2-Oxoglutarate + Enzyme N6-(lipoyl)lysine <=> [Dihydrolipoyllysine-residue succinyltransferase] S-succinyldihydrolipoyllysine + CO2 (R01700, EC 1.2.4.2). Catalysed by 2-oxoglutarate dehydrogenase E1 component: sucA.
5. [Dihydrolipoyllysine-residue succinyltransferase] S-succinyldihydrolipoyllysine => Succinyl-CoA + Enzyme N6-(dihydrolipoyl)lysine. Succinyl-CoA + Enzyme N6-(dihydrolipoyl)lysine <=> CoA + [Dihydrolipoyllysine-residue succinyltransferase] S-succinyldihydrolipoyllysine (R02570, EC 2.3.1.61). Catalysed by 2-oxoglutarate dehydrogenase E2 component (dihydrolipoamide succinyltransferase): sucB (KPK_3837).
6. Enzyme N6-(dihydrolipoyl)lysine => Enzyme N6-(lipoyl)lysine. Enzyme N6-(dihydrolipoyl)lysine + NAD+ <=> Enzyme N6-(lipoyl)lysine + NADH + H+ (R07618, EC 1.8.1.4). Catalysed by dihydrolipoyl dehydrogenase: acoD (KPK_4463), lpdA (KPK_4619).
7. Succinyl-CoA <=> Succinate. ATP + Succinate + CoA <=> ADP + Orthophosphate + Succinyl-CoA (R00405, EC 6.2.1.5). Catalysed by succinyl-CoA synthetase alpha subunit: sucD (KPK_3835); succinyl-CoA synthetase beta subunit: sucC (KPK_3836).
8. Succinate <=> Fumarate. Quinone + Succinate <=> Hydroquinone + Fumarate (R02164, EC 1.3.5.1). Catalysed by succinate dehydrogenase flavoprotein subunit: sdhA (KPK_3840); succinate dehydrogenase iron-sulfur subunit: sdhB (KPK_3839); succinate dehydrogenase cytochrome b subunit: sdhC (KPK_3842); succinate dehydrogenase membrane anchor subunit: sdhD (KPK_3841); succinate dehydrogenase flavoprotein subunit: frdA (KPK_5115); succinate dehydrogenase iron-sulfur subunit: frdB (KPK_5116); succinate dehydrogenase subunit C: frdC (KPK_5117); succinate dehydrogenase subunit D: frdD (KPK_5118).
9. Fumarate <=> (S)-Malate. (S)-Malate <=> Fumarate + H2O (R01082, EC 4.2.1.2). Catalysed by fumarate hydratase, class I: fumB (KPK_2909), fumA (KPK_2943); fumarate hydratase, class II: fumC (KPK_2941).
10. (S)-Malate => Oxaloacetate. (S)-Malate + NAD+ <=> Oxaloacetate + NADH + H+ (R00342, EC 1.1.1.37). Catalysed by malate dehydrogenase: mdh (KPK_0477). Alternatively: (S)-Malate + Quinone <=> Oxaloacetate + Hydroquinone (R00361, EC 1.1.5.4). Catalysed by malate dehydrogenase (quinone): KPK_1523, mqo (KPK_2902).

Reaction sequence 4
1. Acetyl-CoA + Oxaloacetate <=> Citrate. Reaction R00351 (gltA, KPK_4104), as in step 1 of reaction sequence 3.
2. Citrate => cis-Aconitate. Reaction R01325 (acnA, KPK_4725, acnB), as in step 2 of reaction sequence 3.
3. cis-Aconitate => Isocitrate. Reaction R01900 (acnA, KPK_4725, acnB), as in step 2 of reaction sequence 3.
4. Isocitrate => Glyoxylate. Isocitrate <=> Succinate + Glyoxylate (R00479, EC 4.1.3.1). Catalysed by isocitrate/methylisocitrate lyase: aceA (KPK_5278).
5. Acetyl-CoA + Glyoxylate <=> (S)-Malate. (S)-Malate + CoA <=> Acetyl-CoA + H2O + Glyoxylate (R00472, EC 2.3.3.9). Catalysed by malate synthase: aceB (KPK_5279).
6. (S)-Malate <=> Oxaloacetate. Reaction R00342 (mdh), as in step 10 of reaction sequence 3.

Reaction sequence 5
1. beta-D-Glucose 6-phosphate => D-Glucono-1,5-lactone 6-phosphate. Reaction R02736 (zwf), as in step 1 of reaction sequence 1.
2. D-Glucono-1,5-lactone 6-phosphate => 6-Phospho-D-gluconate. Reaction R02035 (pgl, KPK_5022), as in step 2 of reaction sequence 1.
3. 6-Phospho-D-gluconate => 2-Dehydro-3-deoxy-6-phospho-D-gluconate. 6-Phospho-D-gluconate <=> 2-Dehydro-3-deoxy-6-phospho-D-gluconate + H2O (R02036, EC 4.2.1.12). Catalysed by phosphogluconate dehydratase: edd (KPK_1923).
4. 2-Dehydro-3-deoxy-6-phospho-D-gluconate <=> D-Glyceraldehyde 3-phosphate + Pyruvate (R05605, EC 4.1.2.14). Catalysed by 2-dehydro-3-deoxyphosphogluconate aldolase / (4S)-4-hydroxy-2-oxoglutarate aldolase: eda (KPK_1924).

Reaction sequence 6
1. Glycine + Lipoylprotein <=> [Protein]-S8-aminomethyldihydrolipoyllysine + CO2 (R03425, EC 1.4.4.2). Catalysed by glycine cleavage system P protein (glycine dehydrogenase): gcvP (KPK_0761).
2. [Protein]-S8-aminomethyldihydrolipoyllysine + Tetrahydrofolate <=> Dihydrolipoylprotein + 5,10-Methylenetetrahydrofolate + Ammonia (R04125, EC 2.1.2.10). Catalysed by glycine cleavage system T protein (aminomethyltransferase): gcvT (KPK_0759).
3. Dihydrolipoylprotein => Lipoylprotein. Dihydrolipoylprotein + NAD+ <=> Lipoylprotein + NADH + H+ (R03815, EC 1.8.1.4). Catalysed by dihydrolipoyl dehydrogenase: acoD, lpdA.
4. From the substrate of step 2: Glycine + Tetrahydrofolate => Ammonia + 5,10-Methylenetetrahydrofolate. Glycine + Tetrahydrofolate + NAD+ <=> 5,10-Methylenetetrahydrofolate + Ammonia + CO2 + NADH + H+ (R01221, EC 1.4.1.27). Catalysed by glycine cleavage system P protein (glycine dehydrogenase): gcvP; dihydrolipoyl dehydrogenase: acoD, lpdA; glycine cleavage system T protein (aminomethyltransferase): gcvT; glycine cleavage system H protein: gcvH (KPK_0760).

Reaction sequence 7
1. 3-Phospho-D-glycerate => 3-Phosphonooxypyruvate. 3-Phospho-D-glycerate + NAD+ <=> 3-Phosphonooxypyruvate + NADH + H+ (R01513, EC 1.1.1.95). Catalysed by D-3-phosphoglycerate dehydrogenase / 2-oxoglutarate reductase: KPK_0255, serA (KPK_0752), KPK_1079, gyaR (KPK_2753), KPK_3939, KPK_4469.
2. 3-Phosphonooxypyruvate => O-Phospho-L-serine. O-Phospho-L-serine + 2-Oxoglutarate <=> 3-Phosphonooxypyruvate + L-Glutamate (R04173, EC 2.6.1.52). Catalysed by phosphoserine aminotransferase: serC (KPK_3624).
3. O-Phospho-L-serine => L-Serine. O-Phospho-L-serine + H2O <=> L-Serine + Orthophosphate (R00582, EC 3.1.3.3). Catalysed by phosphoserine phosphatase: serB (KPK_4771).

Reaction sequence 8
1. Pyruvate + Thiamin diphosphate => 2-(alpha-Hydroxyethyl)thiamine diphosphate. Pyruvate + Thiamin diphosphate <=> 2-(alpha-Hydroxyethyl)thiamine diphosphate + CO2 (R00014, EC 1.2.4.1). Catalysed by pyruvate dehydrogenase E1 component: aceE (KPK_4621).
2. 2-(alpha-Hydroxyethyl)thiamine diphosphate + Enzyme N6-(lipoyl)lysine <=> [Dihydrolipoyllysine-residue acetyltransferase] S-acetyldihydrolipoyllysine + Thiamin diphosphate (R03270, EC 1.2.4.1). Catalysed by pyruvate dehydrogenase E1 component: aceE.
3. [Dihydrolipoyllysine-residue acetyltransferase] S-acetyldihydrolipoyllysine => Acetyl-CoA + Enzyme N6-(dihydrolipoyl)lysine. Acetyl-CoA + Enzyme N6-(dihydrolipoyl)lysine <=> CoA + [Dihydrolipoyllysine-residue acetyltransferase] S-acetyldihydrolipoyllysine (R02569, EC 2.3.1.12). Catalysed by pyruvate dehydrogenase E2 component (dihydrolipoyllysine-residue acetyltransferase): acoC (KPK_4462), aceF (KPK_4620).
Alternative to steps 1-3: Pyruvate => Acetyl-CoA. Pyruvate + CoA + NAD+ <=> Acetyl-CoA + CO2 + NADH + H+ (R00209, EC 1.2.1.104). Catalysed by pyruvate dehydrogenase E1 component: aceE; dihydrolipoyl dehydrogenase: acoD, lpdA; pyruvate dehydrogenase E2 component (dihydrolipoyllysine-residue acetyltransferase): acoC, aceF. Alternatively: 2 Reduced ferredoxin + Acetyl-CoA + CO2 + 2 H+ <=> 2 Oxidized ferredoxin + Pyruvate + CoA (R01196, EC 1.2.7.1). Catalysed by pyruvate-ferredoxin/flavodoxin oxidoreductase: nifJ (KPK_1715), KPK_3026. Alternatively: Pyruvate + CoA + Oxidized flavodoxin <=> Acetyl-CoA + CO2 + Reduced flavodoxin (R10866, EC 1.2.8.1). Catalysed by pyruvate-ferredoxin/flavodoxin oxidoreductase: nifJ, KPK_3026.
4. Enzyme N6-(dihydrolipoyl)lysine => Enzyme N6-(lipoyl)lysine. Reaction R07618 (acoD, lpdA), as in step 6 of reaction sequence 3.

Reaction sequence 9
1. L-Serine => O-Acetyl-L-serine. L-Serine + Acetyl-CoA <=> O-Acetyl-L-serine + CoA (R00586, EC 2.3.1.30). Catalysed by serine O-acetyltransferase: cysE (KPK_0144).
2. O-Acetyl-L-serine + Hydrogen sulfide => L-Cysteine. O-Acetyl-L-serine + Hydrogen sulfide <=> L-Cysteine + Acetate (R00897, EC 2.5.1.47). Catalysed by cysteine synthase: cysK (KPK_1377), KPK_4273.

Reaction sequence 10
1. Acetyl-CoA <=> Acetyl phosphate. Acetyl-CoA + Orthophosphate <=> CoA + Acetyl phosphate (R00230, EC 2.3.1.8). Catalysed by phosphate acetyltransferase: pta (KPK_1459); putative phosphotransacetylase: KPK_4886.
2. Acetyl phosphate <=> Acetate. ATP + Acetate <=> ADP + Acetyl phosphate (R00315, EC 2.7.2.1). Catalysed by acetate kinase: ackA (KPK_1460).

Reaction sequence 11 (genes listed for only part of it)
1. CO2 + D-Ribulose 1,5-bisphosphate => 3-Phospho-D-glycerate. Reaction R00024. No gene is listed for this step.
2. 3-Phospho-D-glycerate <=> 3-Phospho-D-glyceroyl phosphate. Reaction R01512 (pgk), as in step 7 of reaction sequence 2.
3. 3-Phospho-D-glyceroyl phosphate <=> D-Glyceraldehyde 3-phosphate. Reaction R01061 (gap, gapC, gapA), as in step 6 of reaction sequence 2.
4. D-Glyceraldehyde 3-phosphate <=> Glycerone phosphate. Reaction R01015 (tpiA), as in step 5 of reaction sequence 2.
5. D-Glyceraldehyde 3-phosphate + Glycerone phosphate <=> D-Fructose 1,6-bisphosphate. Reaction R01068 (fbaA, KPK_4337, KPK_5486, fbaB), as in step 4 of reaction sequence 2.
6. D-Fructose 1,6-bisphosphate => D-Fructose 6-phosphate. D-Fructose 1,6-bisphosphate + H2O <=> D-Fructose 6-phosphate + Orthophosphate (R00762, EC 3.1.3.11). Catalysed by fructose-1,6-bisphosphatase II: glpX (KPK_0095); fructose-1,6-bisphosphatase I: fbp (KPK_5039).
7. D-Fructose 6-phosphate + D-Glyceraldehyde 3-phosphate <=> D-Erythrose 4-phosphate + D-Xylulose 5-phosphate. Reaction R01067 (tktA_1, tktB, tktA_2, KPK_3741, KPK_3743, KPK_3978, KPK_3979, KPK_B0035), as in step 8 of reaction sequence 1.
8. D-Erythrose 4-phosphate + Glycerone phosphate => Sedoheptulose 1,7-bisphosphate. Sedoheptulose 1,7-bisphosphate <=> Glycerone phosphate + D-Erythrose 4-phosphate (R01829, EC 4.1.2.13). Catalysed by fructose-bisphosphate aldolase, class II: fbaA, KPK_4337, KPK_5486; fructose-bisphosphate aldolase, class I: fbaB.
9. From the product of step 7: D-Erythrose 4-phosphate + D-Fructose 6-phosphate <=> Sedoheptulose 7-phosphate + D-Glyceraldehyde 3-phosphate. Reaction R08575 (talA, KPK_3427, talB), as in step 7 of reaction sequence 1.
10. From the product of step 8: Sedoheptulose 1,7-bisphosphate => Sedoheptulose 7-phosphate. Reaction R01845. No gene is listed for this step.
11. Sedoheptulose 7-phosphate + D-Glyceraldehyde 3-phosphate <=> D-Ribose 5-phosphate + D-Xylulose 5-phosphate. Reaction R01641 (tktA_1, tktB, tktA_2, KPK_3741, KPK_3743, KPK_3978, KPK_3979, KPK_B0035), as in step 6 of reaction sequence 1.
12. D-Ribose 5-phosphate <=> D-Ribulose 5-phosphate. Reaction R01056 (rpiA, rpiB), as in step 5 of reaction sequence 1.
13. From the product of step 11: D-Xylulose 5-phosphate <=> D-Ribulose 5-phosphate. Reaction R01529 (rpe), as in step 4 of reaction sequence 1.
14. D-Ribulose 5-phosphate => D-Ribulose 1,5-bisphosphate. Reaction R01523. No gene is listed for this step.

Reaction sequence 12 (genes listed for only part of it)
1. Acetyl-CoA <=> Pyruvate. Reaction R01196 (nifJ, KPK_3026), as in the alternative to steps 1-3 of reaction sequence 8. Alternatively: Reaction R10866 (nifJ, KPK_3026), as in the alternative to steps 1-3 of reaction sequence 8.
2. Pyruvate => Phosphoenolpyruvate. ATP + Pyruvate + H2O <=> AMP + Phosphoenolpyruvate + Orthophosphate (R00199, EC 2.7.9.2). Catalysed by pyruvate, water dikinase: ppsA (KPK_2159).
3. Phosphoenolpyruvate => Oxaloacetate. Orthophosphate + Oxaloacetate <=> H2O + Phosphoenolpyruvate + CO2 (R00345, EC 4.1.1.31). Catalysed by phosphoenolpyruvate carboxylase: ppc (KPK_5436).
4. Oxaloacetate <=> (S)-Malate. Reaction R00342 (mdh), as in step 10 of reaction sequence 3.
5. (S)-Malate <=> Fumarate. Reaction R01082 (fumB, fumA, fumC), as in step 9 of reaction sequence 3.
6. Fumarate <=> Succinate. Reaction R02164 (sdhA, sdhB, sdhC, sdhD, frdA, frdB, frdC, frdD), as in step 8 of reaction sequence 3.
7. Succinate <=> Succinyl-CoA. Reaction R00405 (sucD, sucC), as in step 7 of reaction sequence 3.
8. Succinyl-CoA <=> 2-Oxoglutarate. Reaction R01197. No gene is listed for this step.
9. 2-Oxoglutarate <=> Isocitrate. Reaction R00267 (icd), as in step 3 of reaction sequence 3.
10. Isocitrate => cis-Aconitate. Reaction R01900 (acnA, KPK_4725, acnB), as in step 2 of reaction sequence 3.
11. cis-Aconitate => Citrate. Reaction R01325 (acnA, KPK_4725, acnB), as in step 2 of reaction sequence 3.
12. Citrate => (3S)-Citryl-CoA. Reaction R01322. No gene is listed for this step.
13. (3S)-Citryl-CoA => Oxaloacetate + Acetyl-CoA. Reaction R00354. No gene is listed for this step.

Reaction sequence 13 (genes listed for only part of it)
1. Glycine => L-Serine. 5,10-Methylenetetrahydrofolate + Glycine + H2O <=> Tetrahydrofolate + L-Serine (R00945, EC 2.1.2.1). Catalysed by glycine hydroxymethyltransferase: glyA (KPK_1246).
2. L-Serine => Hydroxypyruvate. Reaction R00588. No gene is listed for this step.
3. Hydroxypyruvate => D-Glycerate. Reaction R01388. No gene is listed for this step.
4. D-Glycerate => 2-Phospho-D-glycerate. D-Glycerate + ATP <=> 2-Phospho-D-glycerate + ADP (R08572, EC 2.7.1.165). Catalysed by glycerate 2-kinase: ttuD (KPK_3184).
5. 2-Phospho-D-glycerate <=> Phosphoenolpyruvate. Reaction R00658 (eno), as in step 9 of reaction sequence 2.
6. Phosphoenolpyruvate => Oxaloacetate. Reaction R00345 (ppc), as in step 3 of reaction sequence 12.
7. Oxaloacetate <=> (S)-Malate. Reaction R00342 (mdh), as in step 10 of reaction sequence 3.
8. (S)-Malate => L-Malyl-CoA. Reaction R01256. No gene is listed for this step.
9. L-Malyl-CoA <=> Glyoxylate. Reaction R00473. No gene is listed for this step.
10. Glyoxylate => Glycine. Reaction R00588. No gene is listed for this step.

Further reactions
Acetyl-CoA => Malonyl-CoA. ATP + Acetyl-CoA + HCO3- <=> ADP + Orthophosphate + Malonyl-CoA (R00742, EC 6.4.1.2). Catalysed by acetyl-CoA carboxylase, biotin carboxylase subunit: accC (KPK_0452); acetyl-CoA carboxylase carboxyl transferase subunit alpha: accA (KPK_4535); acetyl-CoA carboxylase carboxyl transferase subunit beta: accD (KPK_1438); acetyl-CoA carboxylase biotin carboxyl carrier protein: accB (KPK_0453).
3-Hydroxypropionyl-CoA => Propenoyl-CoA. 3-Hydroxypropionyl-CoA <=> Propenoyl-CoA + H2O (R03045, EC 4.2.1.17). Catalysed by 3-hydroxyacyl-CoA dehydrogenase / enoyl-CoA hydratase / 3-hydroxybutyryl-CoA epimerase: fadJ (KPK_1416); 3-hydroxyacyl-CoA dehydrogenase / enoyl-CoA hydratase / 3-hydroxybutyryl-CoA epimerase / enoyl-CoA isomerase: fadB (KPK_5333).
Crotonoyl-CoA <=> (S)-3-Hydroxybutanoyl-CoA. (S)-3-Hydroxybutanoyl-CoA <=> Crotonoyl-CoA + H2O (R03026, EC 4.2.1.17). Catalysed by 3-hydroxyacyl-CoA dehydrogenase / enoyl-CoA hydratase / 3-hydroxybutyryl-CoA epimerase: fadJ; 3-hydroxyacyl-CoA dehydrogenase / enoyl-CoA hydratase / 3-hydroxybutyryl-CoA epimerase / enoyl-CoA isomerase: fadB.
(S)-3-Hydroxybutanoyl-CoA <=> Acetoacetyl-CoA. (S)-3-Hydroxybutanoyl-CoA + NAD+ <=> Acetoacetyl-CoA + NADH + H+ (R01975, EC 1.1.1.35). Catalysed by 3-hydroxyacyl-CoA dehydrogenase / enoyl-CoA hydratase / 3-hydroxybutyryl-CoA epimerase: fadJ; 3-hydroxyacyl-CoA dehydrogenase / enoyl-CoA hydratase / 3-hydroxybutyryl-CoA epimerase / enoyl-CoA isomerase: fadB.
Acetoacetyl-CoA <=> Acetyl-CoA. 2 Acetyl-CoA <=> CoA + Acetoacetyl-CoA (R00238, EC 2.3.1.9). Catalysed by acetyl-CoA C-acetyltransferase: KPK_0844, KPK_2276, KPK_2972.
Hydrogen peroxide => Oxygen. 2 Hydrogen peroxide <=> Oxygen + 2 H2O (R00009, EC 1.11.1.6). Catalysed by catalase: KPK_2233, katE (KPK_3205).
(S)-Malate <=> Pyruvate. (S)-Malate + NAD+ <=> Pyruvate + CO2 + NADH + H+ (R00214, EC 1.1.1.38). Catalysed by malate dehydrogenase (oxaloacetate-decarboxylating): KPK_1916, sfcA (KPK_2508).
Acetate => Acetyl-CoA. ATP + Acetate + CoA <=> AMP + Diphosphate + Acetyl-CoA (R00235, EC 6.2.1.1). Catalysed by acetyl-CoA synthetase: acsA (KPK_5191).
CO2 => Formate. CO2 + Hydrogen <=> Formate (R12754, EC 1.17.98.5). Catalysed by formate dehydrogenase (hydrogenase) / hydrogen-dependent carbon dioxide reductase: fdhA (KPK_2240), fdhF (KPK_5187).
10-Formyltetrahydrofolate => 5,10-Methenyltetrahydrofolate. 5,10-Methenyltetrahydrofolate + H2O <=> 10-Formyltetrahydrofolate + H+ (R01655, EC 3.5.4.9). Catalysed by methylenetetrahydrofolate dehydrogenase (NADP+) / methenyltetrahydrofolate cyclohydrolase: folD (KPK_4195).
5,10-Methenyltetrahydrofolate => 5,10-Methylenetetrahydrofolate. 5,10-Methylenetetrahydrofolate + NADP+ <=> 5,10-Methenyltetrahydrofolate + NADPH (R01220, EC 1.5.1.5). Catalysed by methylenetetrahydrofolate dehydrogenase (NADP+) / methenyltetrahydrofolate cyclohydrolase: folD.
5,10-Methylenetetrahydrofolate => 5-Methyltetrahydrofolate. 5-Methyltetrahydrofolate + NAD+ <=> 5,10-Methylenetetrahydrofolate + NADH + H+ (R07168, EC 1.5.1.54). Catalysed by methylenetetrahydrofolate reductase (NADH): metF (KPK_5441).
3-Oxopropanoate => Acetyl-CoA. 3-Oxopropanoate + CoA + NAD+ <=> Acetyl-CoA + CO2 + NADH + H+ (R00705, EC 1.2.1.18, 1.2.1.27). Catalysed by malonate-semialdehyde dehydrogenase (acetylating) / methylmalonate-semialdehyde dehydrogenase: mmsA (KPK_4997).
3-Oxopropanoate => Acetyl-CoA. 3-Oxopropanoate + CoA + NADP+ <=> Acetyl-CoA + CO2 + NADPH + H+ (R00706, EC 1.2.1.18). Catalysed by malonate-semialdehyde dehydrogenase (acetylating) / methylmalonate-semialdehyde dehydrogenase: mmsA.
2-Dehydro-3-deoxy-D-gluconate => 2-Dehydro-3-deoxy-6-phospho-D-gluconate. ATP + 2-Dehydro-3-deoxy-D-gluconate <=> ADP + 2-Dehydro-3-deoxy-6-phospho-D-gluconate (R01541, EC 2.7.1.45). Catalysed by 2-dehydro-3-deoxygluconokinase: KPK_0192, kdgK (KPK_0230).
Glycerone => Glycerone phosphate. ATP + Glycerone <=> ADP + Glycerone phosphate (R01011, EC 2.7.1.29). Catalysed by triose/dihydroxyacetone kinase / FAD-AMP lyase (cyclizing): KPK_0615.
Oxaloacetate => Phosphoenolpyruvate. ATP + Oxaloacetate <=> ADP + Phosphoenolpyruvate + CO2 (R00341, EC 4.1.1.49). Catalysed by phosphoenolpyruvate carboxykinase (ATP): pckA (KPK_0343), KPK_2024.
(S)-Malate <=> Pyruvate + CO2. (S)-Malate + NADP+ <=> Pyruvate + CO2 + NADPH + H+ (R00216, EC 1.1.1.40). Catalysed by malate dehydrogenase (oxaloacetate-decarboxylating)(NADP+): maeB (KPK_1340).
D-Ribose 5-phosphate <=> 5-Phospho-alpha-D-ribose 1-diphosphate. ATP + D-Ribose 5-phosphate <=> AMP + 5-Phospho-alpha-D-ribose 1-diphosphate (R01049, EC 2.7.6.1). Catalysed by ribose-phosphate pyrophosphokinase: prs (KPK_2065).
2-Oxoglutarate <=> L-Glutamate. L-Glutamate + NADP+ + H2O <=> 2-Oxoglutarate + Ammonia + NADPH + H+ (R00248, EC 1.4.1.3). Catalysed by glutamate dehydrogenase (NAD(P)+): KPK_2969.
(Z)-But-2-ene-1,2,3-tricarboxylate <=> (2S,3R)-3-Hydroxybutane-1,2,3-tricarboxylate. (2S,3R)-3-Hydroxybutane-1,2,3-tricarboxylate <=> (Z)-But-2-ene-1,2,3-tricarboxylate + H2O (R04425, EC 4.2.1.99). Catalysed by aconitate hydratase 2 / 2-methylisocitrate dehydratase: acnB; aconitate hydratase A / 2-methylisocitrate dehydratase: acnA.
(S)-3-Hydroxybutanoyl-CoA <=> Acetoacetyl-CoA. (S)-3-Hydroxybutanoyl-CoA + NADP+ <=> Acetoacetyl-CoA + NADPH + H+ (R01976, EC 1.1.1.157). Catalysed by 3-hydroxybutyryl-CoA dehydrogenase: KPK_2275, paaH (KPK_2993).
2-Oxoglutarate => Succinyl-CoA. 2-Oxoglutarate + CoA + NAD+ <=> Succinyl-CoA + CO2 + NADH + H+ (R08549, EC 1.2.1.105). Catalysed by 2-oxoglutarate dehydrogenase E1 component: sucA; dihydrolipoyl dehydrogenase: acoD, lpdA; 2-oxoglutarate dehydrogenase E2 component (dihydrolipoamide succinyltransferase): sucB.
alpha-D-Glucose 6-phosphate <=> beta-D-Fructose 6-phosphate (R02740, EC 5.3.1.9). Catalysed by glucose-6-phosphate isomerase: pgi.
L-Serine => Ammonia + Pyruvate. L-Serine <=> Pyruvate + Ammonia (R00220, EC 4.3.1.17, 4.3.1.19). Catalysed by L-serine dehydratase: sdaB (KPK_0982), sdaA (KPK_1963); threonine dehydratase: tdcB (KPK_2014), ilvA (KPK_5408).
Formate => CO2. Formate + NAD+ <=> H+ + CO2 + NADH (R00519, EC 1.17.1.9). Catalysed by formate dehydrogenase major subunit: fdoG (KPK_5492); formate dehydrogenase iron-sulfur subunit: fdoH (KPK_5493); formate dehydrogenase subunit gamma: fdoI (KPK_5494).
D-Gluconic acid => 6-Phospho-D-gluconate. ATP + D-Gluconic acid <=> ADP + 6-Phospho-D-gluconate (R01737, EC 2.7.1.12). Catalysed by gluconokinase: gntK (KPK_0312), idnK (KPK_4704).
Formaldehyde => Formate. S-Formylglutathione + H2O <=> Formate + Glutathione (R00527, EC 3.1.2.12). Catalysed by S-formylglutathione hydrolase: fghA (KPK_1574).
Formaldehyde => Formate. S-(Hydroxymethyl)glutathione + NAD+ <=> S-Formylglutathione + NADH + H+ (R06983, EC 1.1.1.284). Catalysed by S-(hydroxymethyl)glutathione dehydrogenase / alcohol dehydrogenase: adhC (KPK_2397).
D-Glucono-1,5-lactone => D-Gluconic acid. D-Glucono-1,5-lactone + H2O <=> D-Gluconic acid (R01519, EC 3.1.1.17). Catalysed by gluconolactonase: KPK_0112.

Name of this pathway: Carbon metabolism - Klebsiella variicola 342
KEGG pathway kpe01200
Class: Pathway map

Carbon metabolism is the most basic aspect of life. This map presents an overall view of central carbon metabolism, where the number of carbons is shown for each compound denoted by a circle, excluding a cofactor (CoA, CoM, THF, or THMPT) that is replaced by an asterisk. The map contains carbon utilization pathways of glycolysis (map00010), pentose phosphate pathway (map00030), and citrate cycle (map00020), and six known carbon fixation pathways (map00710 and map00720) as well as some pathways of methane metabolism (map00680). The six carbon fixation pathways are: (1) reductive pentose phosphate cycle (Calvin cycle) in plants and cyanobacteria that perform oxygenic photosynthesis, (2) reductive citrate cycle in photosynthetic green sulfur bacteria and some chemolithoautotrophs, (3) 3-hydroxypropionate bi-cycle in photosynthetic green nonsulfur bacteria, two variants of 4-hydroxybutyrate pathways in Crenarchaeota called (4) hydroxypropionate-hydroxybutyrate cycle and (5) dicarboxylate-hydroxybutyrate cycle, and (6) reductive acetyl-CoA pathway in methanogenic bacteria.

Modules complete in this genome
Serine biosynthesis, glycerate-3P => serine (M00020)
Cysteine biosynthesis, serine => cysteine (M00021)
Citrate cycle, first carbon oxidation, oxaloacetate => 2-oxoglutarate (M00010)
Citrate cycle, second carbon oxidation, 2-oxoglutarate => oxaloacetate (M00011)
Glyoxylate cycle (M00012)
Glycolysis, core module involving three-carbon compounds (M00002)
Pentose phosphate pathway (Pentose phosphate cycle) (M00004)
PRPP biosynthesis, ribose-5P => PRPP (M00005)
Pentose phosphate pathway, oxidative phase, glucose-6P => ribulose-5P (M00006)
Glycolysis (Embden-Meyerhof pathway), glucose => pyruvate (M00001)
Pentose phosphate pathway, non-oxidative phase, fructose-6P => ribose-5P (M00007)
Entner-Doudoroff pathway, glucose-6P => glyceraldehyde-3P + pyruvate (M00008)
Citrate cycle (TCA cycle, Krebs cycle) (M00009)
Glycine cleavage system (M00621)
Phosphate acetyltransferase-acetate kinase pathway, acetyl-CoA => acetate (M00579)
CAM (Crassulacean acid metabolism), dark (M00168)
Pyruvate oxidation, pyruvate => acetyl-CoA (M00307)
